Transport in an organism or community that the file does not name (part 60 of 103)
Subsystem of modelKMX_Insulin (edkerk/pcSecYeastSpecies), a genome-scale metabolic model of an organism or community that the file does not name. It holds 21468 reactions and 269 genes.
The model file names no subsystems; reactions are grouped by the subsystem or pathway that their identifiers have in BiGG, VMH, KEGG or MetaCyc, so a group may be only a fragment of its pathway.

reaction | equation | compartment | EC | gene rule | PMID
r_1425_23_rvs_complex_formation | KLMA_50139_folding [cell envelope] → r 1425 23 rvs complex [cytoplasm] | several | - | - | -
r_1435_21_fwd_complex_formation | KLMA_50139_folding [cell envelope] → r 1435 21 fwd complex [cytoplasm] | several | - | - | -
r_1435_21_rvs_complex_formation | KLMA_50139_folding [cell envelope] → r 1435 21 rvs complex [cytoplasm] | several | - | - | -
r_1436_21_fwd_complex_formation | KLMA_50139_folding [cell envelope] → r 1436 21 fwd complex [cytoplasm] | several | - | - | -
r_1436_21_rvs_complex_formation | KLMA_50139_folding [cell envelope] → r 1436 21 rvs complex [cytoplasm] | several | - | - | -
r_1441_21_fwd_complex_formation | KLMA_50139_folding [cell envelope] → r 1441 21 fwd complex [cytoplasm] | several | - | - | -
r_1441_21_rvs_complex_formation | KLMA_50139_folding [cell envelope] → r 1441 21 rvs complex [cytoplasm] | several | - | - | -
r_1447_10_fwd_complex_formation | KLMA_50139_folding [cell envelope] → r 1447 10 fwd complex [cytoplasm] | several | - | - | -
r_1447_10_rvs_complex_formation | KLMA_50139_folding [cell envelope] → r 1447 10 rvs complex [cytoplasm] | several | - | - | -
r_1452_25_fwd_complex_formation | KLMA_50139_folding [cell envelope] → r 1452 25 fwd complex [cytoplasm] | several | - | - | -
r_1452_25_rvs_complex_formation | KLMA_50139_folding [cell envelope] → r 1452 25 rvs complex [cytoplasm] | several | - | - | -
r_1453_23_fwd_complex_formation | KLMA_50139_folding [cell envelope] → r 1453 23 fwd complex [cytoplasm] | several | - | - | -
r_1453_23_rvs_complex_formation | KLMA_50139_folding [cell envelope] → r 1453 23 rvs complex [cytoplasm] | several | - | - | -
r_1455_21_fwd_complex_formation | KLMA_50139_folding [cell envelope] → r 1455 21 fwd complex [cytoplasm] | several | - | - | -
r_1455_21_rvs_complex_formation | KLMA_50139_folding [cell envelope] → r 1455 21 rvs complex [cytoplasm] | several | - | - | -
r_1457_19_fwd_complex_formation | KLMA_50139_folding [cell envelope] → r 1457 19 fwd complex [cytoplasm] | several | - | - | -
r_1457_19_rvs_complex_formation | KLMA_50139_folding [cell envelope] → r 1457 19 rvs complex [cytoplasm] | several | - | - | -
r_1458_24_fwd_complex_formation | KLMA_50139_folding [cell envelope] → r 1458 24 fwd complex [cytoplasm] | several | - | - | -
r_1458_24_rvs_complex_formation | KLMA_50139_folding [cell envelope] → r 1458 24 rvs complex [cytoplasm] | several | - | - | -
r_1459_24_fwd_complex_formation | KLMA_50139_folding [cell envelope] → r 1459 24 fwd complex [cytoplasm] | several | - | - | -
r_1459_24_rvs_complex_formation | KLMA_50139_folding [cell envelope] → r 1459 24 rvs complex [cytoplasm] | several | - | - | -
r_1460_29_fwd_complex_formation | KLMA_50139_folding [cell envelope] → r 1460 29 fwd complex [cytoplasm] | several | - | - | -
r_1460_29_rvs_complex_formation | KLMA_50139_folding [cell envelope] → r 1460 29 rvs complex [cytoplasm] | several | - | - | -
r_1464_30_fwd_complex_formation | KLMA_50139_folding [cell envelope] → r 1464 30 fwd complex [cytoplasm] | several | - | - | -
r_1464_30_rvs_complex_formation | KLMA_50139_folding [cell envelope] → r 1464 30 rvs complex [cytoplasm] | several | - | - | -
r_1465_23_fwd_complex_formation | KLMA_50139_folding [cell envelope] → r 1465 23 fwd complex [cytoplasm] | several | - | - | -
r_1465_23_rvs_complex_formation | KLMA_50139_folding [cell envelope] → r 1465 23 rvs complex [cytoplasm] | several | - | - | -
r_1467_22_fwd_complex_formation | KLMA_50139_folding [cell envelope] → r 1467 22 fwd complex [cytoplasm] | several | - | - | -
r_1467_22_rvs_complex_formation | KLMA_50139_folding [cell envelope] → r 1467 22 rvs complex [cytoplasm] | several | - | - | -
r_1468_23_fwd_complex_formation | KLMA_50139_folding [cell envelope] → r 1468 23 fwd complex [cytoplasm] | several | - | - | -
r_1468_23_rvs_complex_formation | KLMA_50139_folding [cell envelope] → r 1468 23 rvs complex [cytoplasm] | several | - | - | -
r_1469_23_fwd_complex_formation | KLMA_50139_folding [cell envelope] → r 1469 23 fwd complex [cytoplasm] | several | - | - | -
r_1469_23_rvs_complex_formation | KLMA_50139_folding [cell envelope] → r 1469 23 rvs complex [cytoplasm] | several | - | - | -
r_1471_24_fwd_complex_formation | KLMA_50139_folding [cell envelope] → r 1471 24 fwd complex [cytoplasm] | several | - | - | -
r_1471_24_rvs_complex_formation | KLMA_50139_folding [cell envelope] → r 1471 24 rvs complex [cytoplasm] | several | - | - | -
r_1472_24_fwd_complex_formation | KLMA_50139_folding [cell envelope] → r 1472 24 fwd complex [cytoplasm] | several | - | - | -
r_1472_24_rvs_complex_formation | KLMA_50139_folding [cell envelope] → r 1472 24 rvs complex [cytoplasm] | several | - | - | -
r_1473_24_fwd_complex_formation | KLMA_50139_folding [cell envelope] → r 1473 24 fwd complex [cytoplasm] | several | - | - | -
r_1473_24_rvs_complex_formation | KLMA_50139_folding [cell envelope] → r 1473 24 rvs complex [cytoplasm] | several | - | - | -
r_1474_24_fwd_complex_formation | KLMA_50139_folding [cell envelope] → r 1474 24 fwd complex [cytoplasm] | several | - | - | -
r_1474_24_rvs_complex_formation | KLMA_50139_folding [cell envelope] → r 1474 24 rvs complex [cytoplasm] | several | - | - | -
r_1475_23_fwd_complex_formation | KLMA_50139_folding [cell envelope] → r 1475 23 fwd complex [cytoplasm] | several | - | - | -
r_1475_23_rvs_complex_formation | KLMA_50139_folding [cell envelope] → r 1475 23 rvs complex [cytoplasm] | several | - | - | -
r_1476_2_fwd_complex_formation | KLMA_50139_folding [cell envelope] → r 1476 2 fwd complex [cytoplasm] | several | - | - | -
r_1476_2_rvs_complex_formation | KLMA_50139_folding [cell envelope] → r 1476 2 rvs complex [cytoplasm] | several | - | - | -
KLMA_50144_Post_translation_PSTA_sec_BIP_NEFS_complex | 6 ATP [cytoplasm] + 6 H2O [cytoplasm] + KLMA 50144 translocate 3 [cytoplasm] → 6 H+ [cytoplasm] + 6 ADP [cytoplasm] + 6 phosphate [cytoplasm] + KLMA_50144 [endoplasmic reticulum] | several | - | - | -
KLMA_50144_Survaliancecplx formation of misfoled protein_Yos9p_Hrd1p_Hrd3p | 8 Ubiquitin for Transfer [cytoplasm] + KLMA_50144_misf_G5 [endoplasmic reticulum] → 8 Ubiquitin [cytoplasm] + KLMA 50144 misf G6 [cytoplasm] | several | - | - | -
KLMA 50144 mature GLER COPI formation Arf1p Gea1p Gea2p Rer1p Erd2p Cop1p Sec26p Sec27p Sec21p Ret2p Sec28p Ret3p | 2 H2O [cytoplasm] + 2 GTP [cytoplasm] + KLMA 50144 mature[Golgi] [Golgi] → 2 H+ [cytoplasm] + 2 phosphate [cytoplasm] + 2 GDP [cytoplasm] + KLMA 50144 mature COPI G1 [cytoplasm] | several | - | - | -
KLMA 50144 mature GLER COPI uncoating and fission Rer1p Ret2p Cop1p Sec27p Sec21p Bet1p | KLMA 50144 mature COPI G1 [cytoplasm] → KLMA_50144_mature [endoplasmic reticulum] | several | - | - | -
KLMA_50177 Signal peptidase | H2O [cytoplasm] + KLMA 50177 translocate 3 [cytoplasm] → KLMA_50177 [endoplasmic reticulum] + KLMA_50177_sp [endoplasmic reticulum] | several | - | - | -
KLMA_50177_ERNG_NG_OSTC_complex ER N-glycosylation | 14 Glucose(3)Mannose(9)GlucoseNAc(2)-PP-dolichol [endoplasmic reticulum] + KLMA_50177 [endoplasmic reticulum] → 14 dolichyl phosphate[endoplasmic reticulum] + KLMA_50177_G3M9 [endoplasmic reticulum] | several | - | - | -
KLMA_50177_export sp to cytosol | KLMA_50177_sp [endoplasmic reticulum] → KLMA 50177 sp [cytoplasm] | several | - | - | -
KLMA 50177 M9 ERADM sec Sbh1p Sss1p Ssh1p Cdc48p Ubx2p Ufd1p Npl4p complex | 8 Ubiquitin for Transfer [cytoplasm] + KLMA_50177_M9_misf_G5 [endoplasmic reticulum] → 8 Ubiquitin [cytoplasm] + KLMA 50177 M9 misf G6 [cytoplasm] | several | - | - | -
KLMA 50177 M9 ERAD sec Dsk2p Rad23p Png1p Uba1p complex | KLMA 50177 M9 misf G6 [cytoplasm] → 28 N-acetyl-alpha-D-glucosamine 1-phosphate [cytoplasm] + 98 D-mannose [endoplasmic reticulum] + KLMA 50177 misfolding [cytoplasm] | several | - | - | -
KLMA 50177 M8 GNG G4 mature GLER COPI formation Arf1p Gea1p Gea2p Rer1p Erd2p Cop1p Sec26p Sec27p Sec21p Ret2p Sec28p Ret3p | 2 H2O [cytoplasm] + 2 GTP [cytoplasm] + KLMA 50177 M8 GNG G4 mature[Golgi] [Golgi] → 2 H+ [cytoplasm] + 2 phosphate [cytoplasm] + 2 GDP [cytoplasm] + KLMA 50177 M8 GNG G4 mature COPI G1 [cytoplasm] | several | - | - | -
KLMA 50177 M8 GNG G4 mature GLER COPI uncoating and fission Rer1p Ret2p Cop1p Sec27p Sec21p Bet1p | KLMA 50177 M8 GNG G4 mature COPI G1 [cytoplasm] → KLMA_50177_mature [endoplasmic reticulum] | several | - | - | -
KLMA_50177_M8_GNG_G4_mature_GLER3_final demand | KLMA_50177_mature [endoplasmic reticulum] → KLMA_50177_folding [endoplasmic reticulum membrane] | several | - | - | -
r_0377_1_complex_formation | KLMA_50177_folding [endoplasmic reticulum membrane] → r 0377 1 complex [cytoplasm] | several | - | - | -
r_0379_1_complex_formation | KLMA_50177_folding [endoplasmic reticulum membrane] → r 0379 1 complex [cytoplasm] | several | - | - | -
r_0380_1_complex_formation | KLMA_50177_folding [endoplasmic reticulum membrane] → r 0380 1 complex [cytoplasm] | several | - | - | -
r_1200_1_complex_formation | KLMA_50177_folding [endoplasmic reticulum membrane] → r 1200 1 complex [cytoplasm] | several | - | - | -
KLMA_50192 Signal peptidase | H2O [cytoplasm] + KLMA 50192 translocate 3 [cytoplasm] → KLMA_50192 [endoplasmic reticulum] + KLMA_50192_sp [endoplasmic reticulum] | several | - | - | -
KLMA_50192_export sp to cytosol | KLMA_50192_sp [endoplasmic reticulum] → KLMA 50192 sp [cytoplasm] | several | - | - | -
KLMA_50192_Survaliancecplx formation of misfoled protein_Yos9p_Hrd1p_Hrd3p | 8 Ubiquitin for Transfer [cytoplasm] + KLMA_50192_misf_G5 [endoplasmic reticulum] → 8 Ubiquitin [cytoplasm] + KLMA 50192 misf G6 [cytoplasm] | several | - | - | -
KLMA 50192 mature LDSV Arf1p Sec3p Sec5p Sec6p Sec8p Sec10p Sec15p Exo70p Exo84p Sec4p Chc1p Clc1p | H2O [cytoplasm] + GTP [cytoplasm] + KLMA 50192 mature[Golgi] [Golgi] → H+ [cytoplasm] + phosphate [cytoplasm] + GDP [cytoplasm] + KLMA_50192_folding [cell envelope] | several | - | - | -
r_0867_complex_formation | KLMA_50192_folding [cell envelope] → r 0867 complex [cytoplasm] | several | - | - | -
KLMA_50195_Post_translation_PSTA_sec_BIP_NEFS_complex | 6 ATP [cytoplasm] + 6 H2O [cytoplasm] + KLMA 50195 translocate 3 [cytoplasm] → 6 H+ [cytoplasm] + 6 ADP [cytoplasm] + 6 phosphate [cytoplasm] + KLMA_50195 [endoplasmic reticulum] | several | - | - | -
KLMA_50195_Survaliancecplx formation of misfoled protein_Yos9p_Hrd1p_Hrd3p | 8 Ubiquitin for Transfer [cytoplasm] + KLMA_50195_misf_G5 [endoplasmic reticulum] → 8 Ubiquitin [cytoplasm] + KLMA 50195 misf G6 [cytoplasm] | several | - | - | -
KLMA 50195 mature LDSV Arf1p Sec3p Sec5p Sec6p Sec8p Sec10p Sec15p Exo70p Exo84p Sec4p Chc1p Clc1p | H2O [cytoplasm] + GTP [cytoplasm] + KLMA 50195 mature[Golgi] [Golgi] → H+ [cytoplasm] + phosphate [cytoplasm] + GDP [cytoplasm] + KLMA_50195_folding [cell envelope] | several | - | - | -
r_1223_16_complex_formation | KLMA_50195_folding [cell envelope] → r 1223 16 complex [cytoplasm] | several | - | - | -
r_1225_16_complex_formation | KLMA_50195_folding [cell envelope] → r 1225 16 complex [cytoplasm] | several | - | - | -
r_1227_15_complex_formation | KLMA_50195_folding [cell envelope] → r 1227 15 complex [cytoplasm] | several | - | - | -
r_1229_15_complex_formation | KLMA_50195_folding [cell envelope] → r 1229 15 complex [cytoplasm] | several | - | - | -
r_1231_15_complex_formation | KLMA_50195_folding [cell envelope] → r 1231 15 complex [cytoplasm] | several | - | - | -
r_1280_15_complex_formation | KLMA_50195_folding [cell envelope] → r 1280 15 complex [cytoplasm] | several | - | - | -
r_1287_15_complex_formation | KLMA_50195_folding [cell envelope] → r 1287 15 complex [cytoplasm] | several | - | - | -
r_1290_15_complex_formation | KLMA_50195_folding [cell envelope] → r 1290 15 complex [cytoplasm] | several | - | - | -
r_1300_14_complex_formation | KLMA_50195_folding [cell envelope] → r 1300 14 complex [cytoplasm] | several | - | - | -
r_1302_15_complex_formation | KLMA_50195_folding [cell envelope] → r 1302 15 complex [cytoplasm] | several | - | - | -
KLMA_50197_Post_translation_PSTA_sec_BIP_NEFS_complex | 47 ATP [cytoplasm] + 47 H2O [cytoplasm] + KLMA 50197 translocate 3 [cytoplasm] → 47 H+ [cytoplasm] + 47 ADP [cytoplasm] + 47 phosphate [cytoplasm] + KLMA_50197 [endoplasmic reticulum] | several | - | - | -
KLMA_50197_Survaliancecplx formation of misfoled protein_Yos9p_Hrd1p_Hrd3p | 8 Ubiquitin for Transfer [cytoplasm] + KLMA_50197_misf_G5 [endoplasmic reticulum] → 8 Ubiquitin [cytoplasm] + KLMA 50197 misf G6 [cytoplasm] | several | - | - | -
KLMA 50197 mature LDSV Arf1p Sec3p Sec5p Sec6p Sec8p Sec10p Sec15p Exo70p Exo84p Sec4p Chc1p Clc1p | H2O [cytoplasm] + GTP [cytoplasm] + KLMA 50197 mature[Golgi] [Golgi] → H+ [cytoplasm] + phosphate [cytoplasm] + GDP [cytoplasm] + KLMA_50197_folding [cell envelope] | several | - | - | -
r_0112_1_fwd_complex_formation | KLMA_50197_folding [cell envelope] → r 0112 1 fwd complex [cytoplasm] | several | - | - | -
r_0112_1_rvs_complex_formation | KLMA_50197_folding [cell envelope] → r 0112 1 rvs complex [cytoplasm] | several | - | - | -
Importing KLMA_50231 into m | KLMA 50231 peptide [cytoplasm] → KLMA 50231 peptide [mitochondrion] | several | - | - | -
export KLMA_50231 subunit from m | KLMA 50231 subunit [mitochondrion] → KLMA 50231 subunit [cytoplasm] | several | - | - | -
KLMA_50232_Post_translation_PSTA_sec_BIP_NEFS_complex | 15 ATP [cytoplasm] + 15 H2O [cytoplasm] + KLMA 50232 translocate 3 [cytoplasm] → 15 H+ [cytoplasm] + 15 ADP [cytoplasm] + 15 phosphate [cytoplasm] + KLMA_50232 [endoplasmic reticulum] | several | - | - | -
KLMA_50232_Survaliancecplx formation of misfoled protein_Yos9p_Hrd1p_Hrd3p | 8 Ubiquitin for Transfer [cytoplasm] + KLMA_50232_misf_G5 [endoplasmic reticulum] → 8 Ubiquitin [cytoplasm] + KLMA 50232 misf G6 [cytoplasm] | several | - | - | -
KLMA 50232 mature LDSV Arf1p Sec3p Sec5p Sec6p Sec8p Sec10p Sec15p Exo70p Exo84p Sec4p Chc1p Clc1p | H2O [cytoplasm] + GTP [cytoplasm] + KLMA 50232 mature[Golgi] [Golgi] → H+ [cytoplasm] + phosphate [cytoplasm] + GDP [cytoplasm] + KLMA_50232_folding [cell envelope] | several | - | - | -
r_1318_22_complex_formation | KLMA_50232_folding [cell envelope] → r 1318 22 complex [cytoplasm] | several | - | - | -
r_1319_22_fwd_complex_formation | KLMA_50232_folding [cell envelope] → r 1319 22 fwd complex [cytoplasm] | several | - | - | -
r_1319_22_rvs_complex_formation | KLMA_50232_folding [cell envelope] → r 1319 22 rvs complex [cytoplasm] | several | - | - | -
r_1322_12_complex_formation | KLMA_50232_folding [cell envelope] → r 1322 12 complex [cytoplasm] | several | - | - | -
r_1327_22_complex_formation | KLMA_50232_folding [cell envelope] → r 1327 22 complex [cytoplasm] | several | - | - | -
r_1330_22_complex_formation | KLMA_50232_folding [cell envelope] → r 1330 22 complex [cytoplasm] | several | - | - | -
r_1332_17_complex_formation | KLMA_50232_folding [cell envelope] → r 1332 17 complex [cytoplasm] | several | - | - | -
r_1340_13_complex_formation | KLMA_50232_folding [cell envelope] → r 1340 13 complex [cytoplasm] | several | - | - | -
r_1342_22_complex_formation | KLMA_50232_folding [cell envelope] → r 1342 22 complex [cytoplasm] | several | - | - | -
r_1345_16_complex_formation | KLMA_50232_folding [cell envelope] → r 1345 16 complex [cytoplasm] | several | - | - | -
r_1346_6_fwd_complex_formation | KLMA_50232_folding [cell envelope] → r 1346 6 fwd complex [cytoplasm] | several | - | - | -
r_1346_6_rvs_complex_formation | KLMA_50232_folding [cell envelope] → r 1346 6 rvs complex [cytoplasm] | several | - | - | -
r_1354_23_complex_formation | KLMA_50232_folding [cell envelope] → r 1354 23 complex [cytoplasm] | several | - | - | -
r_1356_21_complex_formation | KLMA_50232_folding [cell envelope] → r 1356 21 complex [cytoplasm] | several | - | - | -
r_1357_24_complex_formation | KLMA_50232_folding [cell envelope] → r 1357 24 complex [cytoplasm] | several | - | - | -
r_1359_12_complex_formation | KLMA_50232_folding [cell envelope] → r 1359 12 complex [cytoplasm] | several | - | - | -
r_1361_23_complex_formation | KLMA_50232_folding [cell envelope] → r 1361 23 complex [cytoplasm] | several | - | - | -
r_1362_15_complex_formation | KLMA_50232_folding [cell envelope] → r 1362 15 complex [cytoplasm] | several | - | - | -
r_1363_24_complex_formation | KLMA_50232_folding [cell envelope] → r 1363 24 complex [cytoplasm] | several | - | - | -
r_1364_22_complex_formation | KLMA_50232_folding [cell envelope] → r 1364 22 complex [cytoplasm] | several | - | - | -
r_1365_26_complex_formation | KLMA_50232_folding [cell envelope] → r 1365 26 complex [cytoplasm] | several | - | - | -
r_1367_24_complex_formation | KLMA_50232_folding [cell envelope] → r 1367 24 complex [cytoplasm] | several | - | - | -
r_1368_22_complex_formation | KLMA_50232_folding [cell envelope] → r 1368 22 complex [cytoplasm] | several | - | - | -
r_1369_23_complex_formation | KLMA_50232_folding [cell envelope] → r 1369 23 complex [cytoplasm] | several | - | - | -
r_1370_13_complex_formation | KLMA_50232_folding [cell envelope] → r 1370 13 complex [cytoplasm] | several | - | - | -
r_1371_23_complex_formation | KLMA_50232_folding [cell envelope] → r 1371 23 complex [cytoplasm] | several | - | - | -
r_1373_23_complex_formation | KLMA_50232_folding [cell envelope] → r 1373 23 complex [cytoplasm] | several | - | - | -
r_1374_22_complex_formation | KLMA_50232_folding [cell envelope] → r 1374 22 complex [cytoplasm] | several | - | - | -
r_1375_23_complex_formation | KLMA_50232_folding [cell envelope] → r 1375 23 complex [cytoplasm] | several | - | - | -
r_1376_22_complex_formation | KLMA_50232_folding [cell envelope] → r 1376 22 complex [cytoplasm] | several | - | - | -
r_1377_24_complex_formation | KLMA_50232_folding [cell envelope] → r 1377 24 complex [cytoplasm] | several | - | - | -
r_1378_24_complex_formation | KLMA_50232_folding [cell envelope] → r 1378 24 complex [cytoplasm] | several | - | - | -
r_1379_23_complex_formation | KLMA_50232_folding [cell envelope] → r 1379 23 complex [cytoplasm] | several | - | - | -
r_1391_complex_formation | KLMA_50232_folding [cell envelope] → r 1391 complex [cytoplasm] | several | - | - | -
r_1401_22_complex_formation | KLMA_50232_folding [cell envelope] → r 1401 22 complex [cytoplasm] | several | - | - | -
r_1402_22_complex_formation | KLMA_50232_folding [cell envelope] → r 1402 22 complex [cytoplasm] | several | - | - | -
r_1403_22_complex_formation | KLMA_50232_folding [cell envelope] → r 1403 22 complex [cytoplasm] | several | - | - | -
r_1420_5_fwd_complex_formation | KLMA_50232_folding [cell envelope] → r 1420 5 fwd complex [cytoplasm] | several | - | - | -
r_1420_5_rvs_complex_formation | KLMA_50232_folding [cell envelope] → r 1420 5 rvs complex [cytoplasm] | several | - | - | -
r_1422_5_fwd_complex_formation | KLMA_50232_folding [cell envelope] → r 1422 5 fwd complex [cytoplasm] | several | - | - | -
r_1422_5_rvs_complex_formation | KLMA_50232_folding [cell envelope] → r 1422 5 rvs complex [cytoplasm] | several | - | - | -
r_1451_12_fwd_complex_formation | KLMA_50232_folding [cell envelope] → r 1451 12 fwd complex [cytoplasm] | several | - | - | -
r_1451_12_rvs_complex_formation | KLMA_50232_folding [cell envelope] → r 1451 12 rvs complex [cytoplasm] | several | - | - | -
r_1453_17_fwd_complex_formation | KLMA_50232_folding [cell envelope] → r 1453 17 fwd complex [cytoplasm] | several | - | - | -
r_1453_17_rvs_complex_formation | KLMA_50232_folding [cell envelope] → r 1453 17 rvs complex [cytoplasm] | several | - | - | -
r_1458_18_fwd_complex_formation | KLMA_50232_folding [cell envelope] → r 1458 18 fwd complex [cytoplasm] | several | - | - | -
r_1458_18_rvs_complex_formation | KLMA_50232_folding [cell envelope] → r 1458 18 rvs complex [cytoplasm] | several | - | - | -
r_1462_9_fwd_complex_formation | KLMA_50232_folding [cell envelope] → r 1462 9 fwd complex [cytoplasm] | several | - | - | -
r_1462_9_rvs_complex_formation | KLMA_50232_folding [cell envelope] → r 1462 9 rvs complex [cytoplasm] | several | - | - | -
r_1463_9_fwd_complex_formation | KLMA_50232_folding [cell envelope] → r 1463 9 fwd complex [cytoplasm] | several | - | - | -
KLMA_50233_Post_translation_PSTA_sec_BIP_NEFS_complex | 17 ATP [cytoplasm] + 17 H2O [cytoplasm] + KLMA 50233 translocate 3 [cytoplasm] → 17 H+ [cytoplasm] + 17 ADP [cytoplasm] + 17 phosphate [cytoplasm] + KLMA_50233 [endoplasmic reticulum] | several | - | - | -
KLMA_50233_Survaliancecplx formation of misfoled protein_Yos9p_Hrd1p_Hrd3p | 8 Ubiquitin for Transfer [cytoplasm] + KLMA_50233_misf_G5 [endoplasmic reticulum] → 8 Ubiquitin [cytoplasm] + KLMA 50233 misf G6 [cytoplasm] | several | - | - | -
KLMA 50233 mature LDSV Arf1p Sec3p Sec5p Sec6p Sec8p Sec10p Sec15p Exo70p Exo84p Sec4p Chc1p Clc1p | H2O [cytoplasm] + GTP [cytoplasm] + KLMA 50233 mature[Golgi] [Golgi] → H+ [cytoplasm] + phosphate [cytoplasm] + GDP [cytoplasm] + KLMA_50233_folding [cell envelope] | several | - | - | -
r_1415_15_fwd_complex_formation | KLMA_50233_folding [cell envelope] → r 1415 15 fwd complex [cytoplasm] | several | - | - | -
r_1415_15_rvs_complex_formation | KLMA_50233_folding [cell envelope] → r 1415 15 rvs complex [cytoplasm] | several | - | - | -
r_1425_17_fwd_complex_formation | KLMA_50233_folding [cell envelope] → r 1425 17 fwd complex [cytoplasm] | several | - | - | -
r_1425_17_rvs_complex_formation | KLMA_50233_folding [cell envelope] → r 1425 17 rvs complex [cytoplasm] | several | - | - | -
r_1435_15_fwd_complex_formation | KLMA_50233_folding [cell envelope] → r 1435 15 fwd complex [cytoplasm] | several | - | - | -
r_1435_15_rvs_complex_formation | KLMA_50233_folding [cell envelope] → r 1435 15 rvs complex [cytoplasm] | several | - | - | -
r_1436_15_fwd_complex_formation | KLMA_50233_folding [cell envelope] → r 1436 15 fwd complex [cytoplasm] | several | - | - | -
r_1436_15_rvs_complex_formation | KLMA_50233_folding [cell envelope] → r 1436 15 rvs complex [cytoplasm] | several | - | - | -
r_1441_15_fwd_complex_formation | KLMA_50233_folding [cell envelope] → r 1441 15 fwd complex [cytoplasm] | several | - | - | -
r_1441_15_rvs_complex_formation | KLMA_50233_folding [cell envelope] → r 1441 15 rvs complex [cytoplasm] | several | - | - | -
r_1451_11_fwd_complex_formation | KLMA_50233_folding [cell envelope] → r 1451 11 fwd complex [cytoplasm] | several | - | - | -
r_1451_11_rvs_complex_formation | KLMA_50233_folding [cell envelope] → r 1451 11 rvs complex [cytoplasm] | several | - | - | -
r_1452_19_fwd_complex_formation | KLMA_50233_folding [cell envelope] → r 1452 19 fwd complex [cytoplasm] | several | - | - | -
r_1452_19_rvs_complex_formation | KLMA_50233_folding [cell envelope] → r 1452 19 rvs complex [cytoplasm] | several | - | - | -
r_1453_16_fwd_complex_formation | KLMA_50233_folding [cell envelope] → r 1453 16 fwd complex [cytoplasm] | several | - | - | -
r_1453_16_rvs_complex_formation | KLMA_50233_folding [cell envelope] → r 1453 16 rvs complex [cytoplasm] | several | - | - | -
r_1454_6_fwd_complex_formation | KLMA_50233_folding [cell envelope] → r 1454 6 fwd complex [cytoplasm] | several | - | - | -
r_1454_6_rvs_complex_formation | KLMA_50233_folding [cell envelope] → r 1454 6 rvs complex [cytoplasm] | several | - | - | -
r_1455_15_fwd_complex_formation | KLMA_50233_folding [cell envelope] → r 1455 15 fwd complex [cytoplasm] | several | - | - | -
r_1455_15_rvs_complex_formation | KLMA_50233_folding [cell envelope] → r 1455 15 rvs complex [cytoplasm] | several | - | - | -
r_1456_6_fwd_complex_formation | KLMA_50233_folding [cell envelope] → r 1456 6 fwd complex [cytoplasm] | several | - | - | -
r_1456_6_rvs_complex_formation | KLMA_50233_folding [cell envelope] → r 1456 6 rvs complex [cytoplasm] | several | - | - | -
r_1457_14_fwd_complex_formation | KLMA_50233_folding [cell envelope] → r 1457 14 fwd complex [cytoplasm] | several | - | - | -
r_1457_14_rvs_complex_formation | KLMA_50233_folding [cell envelope] → r 1457 14 rvs complex [cytoplasm] | several | - | - | -
r_1458_17_fwd_complex_formation | KLMA_50233_folding [cell envelope] → r 1458 17 fwd complex [cytoplasm] | several | - | - | -
r_1458_17_rvs_complex_formation | KLMA_50233_folding [cell envelope] → r 1458 17 rvs complex [cytoplasm] | several | - | - | -
r_1459_18_fwd_complex_formation | KLMA_50233_folding [cell envelope] → r 1459 18 fwd complex [cytoplasm] | several | - | - | -
r_1459_18_rvs_complex_formation | KLMA_50233_folding [cell envelope] → r 1459 18 rvs complex [cytoplasm] | several | - | - | -
r_1460_22_fwd_complex_formation | KLMA_50233_folding [cell envelope] → r 1460 22 fwd complex [cytoplasm] | several | - | - | -
r_1460_22_rvs_complex_formation | KLMA_50233_folding [cell envelope] → r 1460 22 rvs complex [cytoplasm] | several | - | - | -
r_1461_3_fwd_complex_formation | KLMA_50233_folding [cell envelope] → r 1461 3 fwd complex [cytoplasm] | several | - | - | -
r_1461_3_rvs_complex_formation | KLMA_50233_folding [cell envelope] → r 1461 3 rvs complex [cytoplasm] | several | - | - | -
r_1464_22_fwd_complex_formation | KLMA_50233_folding [cell envelope] → r 1464 22 fwd complex [cytoplasm] | several | - | - | -
r_1464_22_rvs_complex_formation | KLMA_50233_folding [cell envelope] → r 1464 22 rvs complex [cytoplasm] | several | - | - | -
r_1465_16_fwd_complex_formation | KLMA_50233_folding [cell envelope] → r 1465 16 fwd complex [cytoplasm] | several | - | - | -
r_1465_16_rvs_complex_formation | KLMA_50233_folding [cell envelope] → r 1465 16 rvs complex [cytoplasm] | several | - | - | -
r_1467_16_fwd_complex_formation | KLMA_50233_folding [cell envelope] → r 1467 16 fwd complex [cytoplasm] | several | - | - | -
r_1467_16_rvs_complex_formation | KLMA_50233_folding [cell envelope] → r 1467 16 rvs complex [cytoplasm] | several | - | - | -
r_1468_16_fwd_complex_formation | KLMA_50233_folding [cell envelope] → r 1468 16 fwd complex [cytoplasm] | several | - | - | -
r_1468_16_rvs_complex_formation | KLMA_50233_folding [cell envelope] → r 1468 16 rvs complex [cytoplasm] | several | - | - | -
r_1469_16_fwd_complex_formation | KLMA_50233_folding [cell envelope] → r 1469 16 fwd complex [cytoplasm] | several | - | - | -
r_1469_16_rvs_complex_formation | KLMA_50233_folding [cell envelope] → r 1469 16 rvs complex [cytoplasm] | several | - | - | -
r_1471_18_fwd_complex_formation | KLMA_50233_folding [cell envelope] → r 1471 18 fwd complex [cytoplasm] | several | - | - | -
r_1471_18_rvs_complex_formation | KLMA_50233_folding [cell envelope] → r 1471 18 rvs complex [cytoplasm] | several | - | - | -
r_1472_18_fwd_complex_formation | KLMA_50233_folding [cell envelope] → r 1472 18 fwd complex [cytoplasm] | several | - | - | -
r_1472_18_rvs_complex_formation | KLMA_50233_folding [cell envelope] → r 1472 18 rvs complex [cytoplasm] | several | - | - | -
r_1473_17_fwd_complex_formation | KLMA_50233_folding [cell envelope] → r 1473 17 fwd complex [cytoplasm] | several | - | - | -
r_1473_17_rvs_complex_formation | KLMA_50233_folding [cell envelope] → r 1473 17 rvs complex [cytoplasm] | several | - | - | -
r_1474_17_fwd_complex_formation | KLMA_50233_folding [cell envelope] → r 1474 17 fwd complex [cytoplasm] | several | - | - | -
r_1474_17_rvs_complex_formation | KLMA_50233_folding [cell envelope] → r 1474 17 rvs complex [cytoplasm] | several | - | - | -
KLMA_50235 Signal peptidase | H2O [cytoplasm] + KLMA 50235 translocate 3 [cytoplasm] → KLMA_50235 [endoplasmic reticulum] + KLMA_50235_sp [endoplasmic reticulum] | several | - | - | -
KLMA_50235_ERNG_NG_OSTC_complex ER N-glycosylation | 4 Glucose(3)Mannose(9)GlucoseNAc(2)-PP-dolichol [endoplasmic reticulum] + KLMA_50235 [endoplasmic reticulum] → 4 dolichyl phosphate[endoplasmic reticulum] + KLMA_50235_G3M9 [endoplasmic reticulum] | several | - | - | -
KLMA_50235_export sp to cytosol | KLMA_50235_sp [endoplasmic reticulum] → KLMA 50235 sp [cytoplasm] | several | - | - | -
KLMA_50235_M9_Survaliancecplx formation of misfoled protein_Yos9p_Hrd1p_Hrd3p | 8 Ubiquitin for Transfer [cytoplasm] + KLMA_50235_M9_misf_G5 [endoplasmic reticulum] → 8 Ubiquitin [cytoplasm] + KLMA 50235 M9 misf G6 [cytoplasm] | several | - | - | -
KLMA 50235 M9 ERAD sec Dsk2p Rad23p Png1p Uba1p complex | KLMA 50235 M9 misf G6 [cytoplasm] → 8 N-acetyl-alpha-D-glucosamine 1-phosphate [cytoplasm] + 28 D-mannose [endoplasmic reticulum] + KLMA 50235 misfolding [cytoplasm] | several | - | - | -
KLMA 50235 M8 GNG G4 mature transportFromGolgiToOthercompartment | KLMA 50235 M8 GNG G4 mature[Golgi] [Golgi] → KLMA 50235 folding [cytoplasm] | several | - | - | -
KLMA_50250 Signal peptidase | H2O [cytoplasm] + KLMA 50250 translocate 3 [cytoplasm] → KLMA_50250 [endoplasmic reticulum] + KLMA_50250_sp [endoplasmic reticulum] | several | - | - | -
KLMA_50250_OG_EROG_Pmt2p_Pmt5p_Pmt1p_Pmt6p_Pmt4p_Pmt3p_complex ER O-glycosylation | dolichyl D-mannosyl phosphate [endoplasmic reticulum] + KLMA_50250 [endoplasmic reticulum] → dolichyl phosphate[endoplasmic reticulum] + KLMA_50250_OG_M1 [endoplasmic reticulum] | several | - | - | -
KLMA_50250_OG_M1_ERNG_NG_OSTC_complex ER N-glycosylation | 6 Glucose(3)Mannose(9)GlucoseNAc(2)-PP-dolichol [endoplasmic reticulum] + KLMA_50250_OG_M1 [endoplasmic reticulum] → 6 dolichyl phosphate[endoplasmic reticulum] + KLMA_50250_OG_M1_G3M9 [endoplasmic reticulum] | several | - | - | -
KLMA_50250_export sp to cytosol | KLMA_50250_sp [endoplasmic reticulum] → KLMA 50250 sp [cytoplasm] | several | - | - | -
KLMA 50250 OG M1 M9 ERADM sec Sbh1p Sss1p Ssh1p Cdc48p Ubx2p Ufd1p Npl4p complex | 8 Ubiquitin for Transfer [cytoplasm] + KLMA_50250_OG_M1_M9_misf_G5 [endoplasmic reticulum] → 8 Ubiquitin [cytoplasm] + KLMA 50250 OG M1 M9 misf G6 [cytoplasm] | several | - | - | -
KLMA 50250 OG M1 M9 ERAD sec Dsk2p Rad23p Png1p Uba1p complex | KLMA 50250 OG M1 M9 misf G6 [cytoplasm] → 12 N-acetyl-alpha-D-glucosamine 1-phosphate [cytoplasm] + 43 D-mannose [endoplasmic reticulum] + KLMA 50250 misfolding [cytoplasm] | several | - | - | -
KLMA 50250 OG M1 M8 GNG G4 GOG G2 mature GLER COPI formation Arf1p Gea1p Gea2p Rer1p Erd2p Cop1p Sec26p Sec27p Sec21p Ret2p Sec28p Ret3p | 2 H2O [cytoplasm] + 2 GTP [cytoplasm] + KLMA 50250 OG M1 M8 GNG G4 GOG G2 mature[Golgi] [Golgi] → 2 H+ [cytoplasm] + 2 phosphate [cytoplasm] + 2 GDP [cytoplasm] + KLMA 50250 OG M1 M8 GNG G4 GOG G2 mature COPI G1 [cytoplasm] | several | - | - | -
KLMA 50250 OG M1 M8 GNG G4 GOG G2 mature GLER COPI uncoating and fission Rer1p Ret2p Cop1p Sec27p Sec21p Bet1p | KLMA 50250 OG M1 M8 GNG G4 GOG G2 mature COPI G1 [cytoplasm] → KLMA_50250_mature [endoplasmic reticulum] | several | - | - | -
KLMA_50250_OG_M1_M8_GNG_G4_GOG_G2_mature_GLER3_final demand | KLMA_50250_mature [endoplasmic reticulum] → KLMA_50250_folding [endoplasmic reticulum membrane] | several | - | - | -
r_0919_complex_formation | KLMA_50250_folding [endoplasmic reticulum membrane] → r 0919 complex [cytoplasm] | several | - | - | -
r_0920_complex_formation | KLMA_50250_folding [endoplasmic reticulum membrane] → r 0920 complex [cytoplasm] | several | - | - | -
sec_Cwh43p_Gpi7p_Mcd4p_complex_formation | KLMA_50250_folding [endoplasmic reticulum membrane] + KLMA_10548_folding [cell envelope] → sec_Cwh43p_Gpi7p_Mcd4p_complex [endoplasmic reticulum membrane] | several | - | - | -
Importing KLMA_50260 into m | KLMA 50260 peptide [cytoplasm] → KLMA 50260 peptide [mitochondrion] | several | - | - | -
export KLMA_50260 subunit from m | KLMA 50260 subunit [mitochondrion] → KLMA 50260 subunit [cytoplasm] | several | - | - | -
KLMA_50267 Signal peptidase | H2O [cytoplasm] + KLMA 50267 translocate 3 [cytoplasm] → KLMA_50267 [endoplasmic reticulum] + KLMA_50267_sp [endoplasmic reticulum] | several | - | - | -
KLMA_50267_ERNG_NG_OSTC_complex ER N-glycosylation | Glucose(3)Mannose(9)GlucoseNAc(2)-PP-dolichol [endoplasmic reticulum] + KLMA_50267 [endoplasmic reticulum] → dolichyl phosphate[endoplasmic reticulum] + KLMA_50267_G3M9 [endoplasmic reticulum] | several | - | - | -
KLMA_50267_export sp to cytosol | KLMA_50267_sp [endoplasmic reticulum] → KLMA 50267 sp [cytoplasm] | several | - | - | -
KLMA_50267_M9_Survaliancecplx formation of misfoled protein_Yos9p_Hrd1p_Hrd3p | 8 Ubiquitin for Transfer [cytoplasm] + KLMA_50267_M9_misf_G5 [endoplasmic reticulum] → 8 Ubiquitin [cytoplasm] + KLMA 50267 M9 misf G6 [cytoplasm] | several | - | - | -
KLMA 50267 M9 ERAD sec Dsk2p Rad23p Png1p Uba1p complex | KLMA 50267 M9 misf G6 [cytoplasm] → 2 N-acetyl-alpha-D-glucosamine 1-phosphate [cytoplasm] + 7 D-mannose [endoplasmic reticulum] + KLMA 50267 misfolding [cytoplasm] | several | - | - | -
KLMA 50267 M8 GNG G4 mature LDSV Arf1p Sec3p Sec5p Sec6p Sec8p Sec10p Sec15p Exo70p Exo84p Sec4p Chc1p Clc1p | H2O [cytoplasm] + GTP [cytoplasm] + KLMA 50267 M8 GNG G4 mature[Golgi] [Golgi] → H+ [cytoplasm] + phosphate [cytoplasm] + GDP [cytoplasm] + KLMA_50267_folding [cell envelope] | several | - | - | -
r_1503_1_fwd_complex_formation | KLMA_50267_folding [cell envelope] → r 1503 1 fwd complex [cytoplasm] | several | - | - | -
r_1503_1_rvs_complex_formation | KLMA_50267_folding [cell envelope] → r 1503 1 rvs complex [cytoplasm] | several | - | - | -
KLMA_50271_Post_translation_PSTA_sec_BIP_NEFS_complex | 9 ATP [cytoplasm] + 9 H2O [cytoplasm] + KLMA 50271 translocate 3 [cytoplasm] → 9 H+ [cytoplasm] + 9 ADP [cytoplasm] + 9 phosphate [cytoplasm] + KLMA_50271 [endoplasmic reticulum] | several | - | - | -
KLMA_50271_Survaliancecplx formation of misfoled protein_Yos9p_Hrd1p_Hrd3p | 8 Ubiquitin for Transfer [cytoplasm] + KLMA_50271_misf_G5 [endoplasmic reticulum] → 8 Ubiquitin [cytoplasm] + KLMA 50271 misf G6 [cytoplasm] | several | - | - | -
KLMA 50271 mature LDSV Arf1p Sec3p Sec5p Sec6p Sec8p Sec10p Sec15p Exo70p Exo84p Sec4p Chc1p Clc1p | H2O [cytoplasm] + GTP [cytoplasm] + KLMA 50271 mature[Golgi] [Golgi] → H+ [cytoplasm] + phosphate [cytoplasm] + GDP [cytoplasm] + KLMA_50271_folding [cell envelope] | several | - | - | -
r_0424_3_complex_formation | KLMA_50271_folding [cell envelope] → r 0424 3 complex [cytoplasm] | several | - | - | -
Importing KLMA_50274 into m | KLMA 50274 peptide [cytoplasm] → KLMA 50274 peptide [mitochondrion] | several | - | - | -
export KLMA_50274 subunit from m | KLMA 50274 subunit [mitochondrion] → KLMA 50274 subunit [cytoplasm] | several | - | - | -
KLMA_50278_Post_translation_PSTA_sec_BIP_NEFS_complex | 15 ATP [cytoplasm] + 15 H2O [cytoplasm] + KLMA 50278 translocate 3 [cytoplasm] → 15 H+ [cytoplasm] + 15 ADP [cytoplasm] + 15 phosphate [cytoplasm] + KLMA_50278 [endoplasmic reticulum] | several | - | - | -
KLMA_50278_Survaliancecplx formation of misfoled protein_Yos9p_Hrd1p_Hrd3p | 8 Ubiquitin for Transfer [cytoplasm] + KLMA_50278_misf_G5 [endoplasmic reticulum] → 8 Ubiquitin [cytoplasm] + KLMA 50278 misf G6 [cytoplasm] | several | - | - | -
KLMA 50278 mature LDSV Arf1p Sec3p Sec5p Sec6p Sec8p Sec10p Sec15p Exo70p Exo84p Sec4p Chc1p Clc1p | H2O [cytoplasm] + GTP [cytoplasm] + KLMA 50278 mature[Golgi] [Golgi] → H+ [cytoplasm] + phosphate [cytoplasm] + GDP [cytoplasm] + KLMA_50278_folding [cell envelope] | several | - | - | -
r_1310_11_fwd_complex_formation | KLMA_50278_folding [cell envelope] → r 1310 11 fwd complex [cytoplasm] | several | - | - | -
r_1310_11_rvs_complex_formation | KLMA_50278_folding [cell envelope] → r 1310 11 rvs complex [cytoplasm] | several | - | - | -
r_1325_complex_formation | KLMA_50278_folding [cell envelope] → r 1325 complex [cytoplasm] | several | - | - | -
r_1360_11_fwd_complex_formation | KLMA_50278_folding [cell envelope] → r 1360 11 fwd complex [cytoplasm] | several | - | - | -
r_1360_11_rvs_complex_formation | KLMA_50278_folding [cell envelope] → r 1360 11 rvs complex [cytoplasm] | several | - | - | -
KLMA_50284 Signal peptidase | H2O [cytoplasm] + KLMA 50284 translocate 3 [cytoplasm] → KLMA_50284 [endoplasmic reticulum] + KLMA_50284_sp [endoplasmic reticulum] | several | - | - | -
KLMA_50284_ERNG_NG_OSTC_complex ER N-glycosylation | Glucose(3)Mannose(9)GlucoseNAc(2)-PP-dolichol [endoplasmic reticulum] + KLMA_50284 [endoplasmic reticulum] → dolichyl phosphate[endoplasmic reticulum] + KLMA_50284_G3M9 [endoplasmic reticulum] | several | - | - | -
KLMA_50284_export sp to cytosol | KLMA_50284_sp [endoplasmic reticulum] → KLMA 50284 sp [cytoplasm] | several | - | - | -
KLMA 50284 M9 ERADM sec Sbh1p Sss1p Ssh1p Cdc48p Ubx2p Ufd1p Npl4p complex | 8 Ubiquitin for Transfer [cytoplasm] + KLMA_50284_M9_misf_G5 [endoplasmic reticulum] → 8 Ubiquitin [cytoplasm] + KLMA 50284 M9 misf G6 [cytoplasm] | several | - | - | -
KLMA 50284 M9 ERAD sec Dsk2p Rad23p Png1p Uba1p complex | KLMA 50284 M9 misf G6 [cytoplasm] → 2 N-acetyl-alpha-D-glucosamine 1-phosphate [cytoplasm] + 7 D-mannose [endoplasmic reticulum] + KLMA 50284 misfolding [cytoplasm] | several | - | - | -
KLMA 50284 M8 GNG G4 mature GLER COPI formation Arf1p Gea1p Gea2p Rer1p Erd2p Cop1p Sec26p Sec27p Sec21p Ret2p Sec28p Ret3p | 2 H2O [cytoplasm] + 2 GTP [cytoplasm] + KLMA 50284 M8 GNG G4 mature[Golgi] [Golgi] → 2 H+ [cytoplasm] + 2 phosphate [cytoplasm] + 2 GDP [cytoplasm] + KLMA 50284 M8 GNG G4 mature COPI G1 [cytoplasm] | several | - | - | -
KLMA 50284 M8 GNG G4 mature GLER COPI uncoating and fission Rer1p Ret2p Cop1p Sec27p Sec21p Bet1p | KLMA 50284 M8 GNG G4 mature COPI G1 [cytoplasm] → KLMA_50284_mature [endoplasmic reticulum] | several | - | - | -
KLMA_50290 Signal peptidase | H2O [cytoplasm] + KLMA 50290 translocate 3 [cytoplasm] → KLMA_50290 [endoplasmic reticulum] + KLMA_50290_sp [endoplasmic reticulum] | several | - | - | -
KLMA_50290_ERNG_NG_OSTC_complex ER N-glycosylation | 8 Glucose(3)Mannose(9)GlucoseNAc(2)-PP-dolichol [endoplasmic reticulum] + KLMA_50290 [endoplasmic reticulum] → 8 dolichyl phosphate[endoplasmic reticulum] + KLMA_50290_G3M9 [endoplasmic reticulum] | several | - | - | -